Path2Models BMID000000140984: Geraniol degradation
Organism: Staphylococcus aureus (strain MW2)
3 reactions and 2 genes.
The model assigns no subsystems; reactions are grouped by the KEGG pathway of their KEGG reaction, so a group may be only a fragment of its pathway. Arrows are two-way because the pipeline did not curate directions.

1. 3-methylcrotonyl-CoA:acetyl-CoA C-acyltransferase, EC 2.3.1.16
   CoA + 5-methyl-3-oxo-4-hexenoyl-CoA ⇌ acetyl-CoA(4-) + 3-methylbut-2-enoyl-CoA  (intracellular)
   Genes: MW0207

2. 7-methyl-3-oxo-6-octenoyl-CoA:acetyl-CoA C-acyltransferase, EC 2.3.1.-, 2.3.1.16
   CoA + 7-methyl-3-oxooct-6-enoyl-CoA OK ⇌ acetyl-CoA(4-) + 5-methylhex-4-enoyl-CoA  (intracellular)
   Genes: MW0207

3. R08092, EC 1.3.99.-
   FADH2 + (2E)-5-methylhexa-2,4-dienoyl-CoA ⇌ 5-methylhex-4-enoyl-CoA + FAD  (intracellular)
   Genes: MW0149

Genes: MW0207, MW0149